SRR9205940.asm1 (Gibbons-Lab/2021_microbiome_course_data): genome-scale metabolic model of an organism or community that the file does not name
File SRR9205940.asm1.xml.gz in the GitHub repository Gibbons-Lab/2021_microbiome_course_data.
Description: This model was built with CarveMe version 1.5.1

The model has 2596 reactions, 1589 metabolites and 734 genes. Metabolites by compartment: cytosol 1060, periplasm 265, extracellular space 264.
The model file names no subsystems; reactions are grouped by the subsystem or pathway that their identifiers have in BiGG, VMH, KEGG or MetaCyc, so a group may be only a fragment of its pathway.

Subsystems (reactions, genes):
- Exchange and demand reactions: 259, 0
- Transport, Inner Membrane: 201, 77
- Transport: 156, 81
- Alternate Carbon Metabolism: 136, 110
- Cofactor and Prosthetic Group Biosynthesis: 123, 101
- Nucleotide Salvage Pathway: 118, 59
- Glycerophospholipid metabolism: 99, 11
- PHAs Metabolism: 95, 3
- Transport, Outer Membrane Porin: 84, 7
- Fatty Acid Metabolism: 55, 11
- Amino Acid Metabolism: 52, 23
- Inorganic Ion Transport and Metabolism: 51, 45
- Nucleotide Metabolism: 46, 17
- Cell Envelope Biosynthesis: 44, 30
- Reactions with no subsystem: 44, 31
- Transport, Outer Membrane: 41, 6
- Transport, extracellular: 38, 25
- Membrane Lipid Metabolism: 38, 13
- Murein Recycling: 33, 19
- Arginine and proline metabolism: 31, 19
- Methionine Metabolism: 31, 20
- Glycolysis / Gluconeogenesis: 30, 45
- Purine and Pyrimidine Biosynthesis: 28, 29
- Oxidative Phosphorylation: 26, 37
- Valine, leucine, and isoleucine metabolism: 22, 20
- Cofactor and Prosthetic Group Metabolism: 22, 26
- Tyrosine, Tryptophan, and Phenylalanine Metabolism: 21, 27
- Pyrimidine metabolism: 20, 8
- Folate Metabolism: 18, 19
- Histidine metabolism: 18, 19
- Cysteine Metabolism: 17, 28
- Butanoate metabolism: 17, 18
- Amino acids and related molecules: 17, 11
- Pyruvate metabolism: 16, 23
- Murein Biosynthesis: 16, 10
- Transport, solvent extrusion: 16, 7
- Threonine and Lysine Metabolism: 16, 21
- Citric Acid Cycle: 15, 16
- Pentose phosphate pathway: 15, 19
- Nitrogen metabolism: 14, 11
- Glycine and Serine Metabolism: 14, 16
- Purine metabolism: 12, 7
- Xenobiotic tolerance: 11, 4
- Carbohydrates and related molecules: 10, 8
- ATP-driven transport: 10, 6
- Alanine and Aspartate Metabolism: 9, 15
- Starch and sucrose metabolism: 9, 6
- Valine, leucine and isoleucine degradation: 9, 9
- Fructose and mannose metabolism: 8, 8
- Nucleotides: 8, 7
- Iron uptake and metabolism: 8, 4
- Polyprenyl Metabolism: 8, 4
- Glutamate metabolism: 8, 17
- Metabolite Repair: 8, 2
- Central Metabolism: 7, 9
- Alternate Carbon, Levulinate Metabolism: 7, 2
- Lysine metabolism: 7, 2
- Secondary transporters: 7, 7
- Methylglyoxal Metabolism: 7, 15
- Folate biosynthesis: 7, 5
- Fatty acid activation: 7, 7
- Nucleotides and nucleic acids: 6, 3
- Transport, ABC system: 6, 6
- Carbohydrate Metabolism: 6, 3
- Lysine biosynthesis: 6, 4
- Selenoamino acid metabolism: 6, 6
- Energy Production and Conversion: 6, 5
- Transport of unknown mechanism: 6, 1
- Glycine, serine and threonine metabolism: 6, 8
- Alternate Carbon and Nitrogen source, Amines and Polyamines Metabolism: 6, 1
- Galactose metabolism: 6, 4
- Aromatic Compounds Degradation, B Ketoadipate pathway: 5, 0
- 4 hydroxyphenylacetate catabolism: 5, 1
- Propanoate metabolism: 5, 3
- Redox Metabolism: 5, 5
- Vitamins and Cofactor Biosynthesis: 5, 3
- NAD Metabolism: 5, 4
- Fatty Acid Degradation: 4, 8
- Alginate biosynthesis: 4, 2
- Heavy Metal Tolerance: 4, 2
- Membrane bioenergetics: 4, 5
- Glyoxylate and dicarboxylate metabolism: 4, 5
- Glyoxylate Metabolism: 4, 2
- Sterol Biosynthesis: 4, 1
- Fatty acid synthesis: 4, 7
- TCA cycle: 4, 9
- Xylan Metabolism: 4, 2
- Anaplerotic Reactions: 4, 4
- Pentose and glucuronate interconversions: 3, 4
- Amino acid metabolism: Valine, Leucine and Isoleucine biosynthesis: 3, 2
- Riboflavin metabolism: 3, 4
- Thiamine metabolism: 3, 2
- Lipid Metabolism: 3, 3
- Other Amino Acid Metabolism: 3, 2
- Phenylalanine, tyrosine and tryptophan biosynthesis: 3, 2
- Nicotinate and nicotinamide metabolism: 3, 2
- Aromatic Compound degradation: 3, 3
- One carbon pool by folate: 3, 4
- Pyrimidine catabolism: 3, 3
- Oxidoreduction of electron transfer metabolites: 3, 4
- Terpenoid backbone biosynthesis: 3, 3
- Stickland Reaction: 3, 2
- Mannan Metabolism: 3, 1
- Inositol phosphate metabolism: 3, 2
- Pantothenate and CoA biosynthesis: 2, 2
- Ubiquinone and other terpenoid-quinone biosynthesis: 2, 2
- Benzoate degradation: 2, 1
- Lipids: 2, 7
- aminophosphonate metabolism: 2, 3
- Phosphonate and phosphinate metabolism: 2, 2
- Coenzymes and prosthetic groups: 2, 2
- Purine metabolism (De novo): 2, 2
- Glycerolipid metabolism: 2, 6
- beta-Alanine metabolism: 2, 2
- Sulfur metabolism: 2, 2
- ROS Detoxification: 2, 2
- Photosynthesis: 2, 2
- Glucan Metabolism: 2, 3
- Nitrite metabolism: 2, 2
- Tyrosine metabolism: 2, 1
- Channel-type facilitator: 2, 3
- Respiratory chain: 2, 8
- Cell Wall/Membrane/Envelope Metabolism: 2, 2
- Biomass and maintenance functions: 2, 2
- Gluconeogenesis: 2, 1
- Inorganic polyphosphates metabolism: 2, 1
- Vitamin B6 metabolism: 2, 2
- Aminosugar metabolism: 2, 8
- 1 2 Propanediol Catabolism: 1, 0
- Alternate Carbon: 1, 1
- PHB byosynthesis: 1, 1
- Alternate Carbon, Butanediol Metabolism: 1, 1
- Amino acid metabolism: Cysteine and Methionine metabolism: 1, 1
- IMP Biosynthesis: 1, 2
- Ubiquinone Biosynthesis: 1, 1
- Alanine, aspartate and glutamate metabolism: 1, 1
- Cell Envelope Biosynthesis, Cellulose Metabolism: 1, 1
- Alternate Carbon and Nitrogen source, Nucleotide Metabolism: 1, 0
- Other function: 1, 1
- Alternate Carbon and Nitrogen source, D Amino acids Metabolism: 1, 0
- Pyrimidine Biosynthesis: 1, 1
- Methionine Salvage: 1, 0
- Energy Metabolism: 1, 2
- Methane metabolism: 1, 2
- Phosphate and sulfur: 1, 0
- Cholesterol metabolism: 1, 3
- Putative Transporters: 1, 1
- Photorespiration/Glyoxylate Degredation: 1, 1
- Calvin cycle/Pentose phosphate pathway: 1, 1
- Glutathione metabolism: 1, 2
- Hydrogen production: 1, 3
- Teichoic acid biosynthesis: 1, 1
- Sulfite metabolism: 1, 0
- Citrate cycle (TCA cycle): 1, 1
- Fatty acid elongation: 1, 6
- L-alpha-aminoadipic acid (L-AAA) biosynthesis: 1, 0
- Laminarine Metabolism: 1, 2
- Membrane Metabolism: 1, 2
- Cofactor and Prosthetic Group Biosynthesis, Terpenoid backbone biosynthesis: 1, 1
- Cofactor biosynthesis: Folate biosynthesis: 1, 2
- Other: 1, 0
- NO3 transport: 1, 0
- Aromatic Acid Breakdown: 1, 1
- Phenylalanine metabolism: 1, 0
- Aromatic Compounds Degradation, Phenylacetyl CoA Catabolom: 1, 1
- CoA Biosynthesis: 1, 1
- Translation: 1, 2
- Pyridoxine Metabolism: 1, 1
- Raffinose Metabolism: 1, 1
- Alternate Carbon source: 1, 1
- Glycogen and sucrose metabolism: 1, 1
- FUM transport: 1, 1
- Thiamin Biosynthesis: 1, 1
- Tryptophan metabolism: 1, 3

Biomass reaction Biomass reaction: 0.000223 10-Formyltetrahydrofolate + 0.513689 L-Alanine + 0.000223 S-Adenosyl-L-methionine + 0.295792 L-Arginine + 0.241055 L-Asparagine + 0.241055 L-Aspartate + 54.1248 ATP + 0.005205 Calcium + 0.005205 Chloride + 0.000576 Coenzyme A + 0.0001 Co2+ + 0.133508 CTP + 0.000709 Copper + 0.09158 L-Cysteine + 0.026166 DATP + 0.027017 DCTP + 0.027017 DGTP + 0.026166 DTTP + 0.000223 Flavin adenine dinucleotide oxidized + 0.006715 Fe2+ + 0.007808 Iron (Fe3+) + 0.26316 L-Glutamine + 0.26316 L-Glutamate + 0.612638 Glycine + 0.215096 GTP + 48.6015 H2O + 0.094738 L-Histidine + 0.290529 L-Isoleucine + 0.195193 Potassium + 0.450531 L-Leucine + 0.343161 L-Lysine + 0.153686 L-Methionine + 0.008675 Magnesium + 0.000223 5,10-Methylenetetrahydrofolate + 0.000691 Manganese + 0.0001 Menaquinol 8 + 0.001831 Nicotinamide adenine dinucleotide + 0.000447 Nicotinamide adenine dinucleotide phosphate + 0.185265 L-Phenylalanine + 0.221055 L-Proline + 0.000223 Pyridoxal 5'-phosphate + 0.000223 Riboflavin C17H20N4O6 + 0.215792 L-Serine + 0.004338 Sulfate + 0.000223 5,6,7,8-Tetrahydrofolate + 0.000223 Thiamine diphosphate + 0.253687 L-Threonine + 0.056843 L-Tryptophan + 0.137896 L-Tyrosine + 0.1 Undecaprenyl-diphospho-N-acetylmuramoyl-(N-acetylglucosamine)-L-ala-D-glu-meso-2,6-diaminopimeloyl-D-ala-D-ala + 0.144104 UTP + 0.423162 L-Valine + 0.000341 Zinc => 53.95 ADP + 53.95 H+ + 53.9457 Phosphate + 0.773903 Diphosphate